# Cardiolipin Biosynthesis CL(18:1(9Z)/16:0/18:1(9Z)/16:0) (SMP0094361, PW095382)

Organism: Rattus norvegicus
Category: Metabolic

## Summary
Cardiolipin (CL) is an important component of the inner mitochondrial membrane where it constitutes about 20% of the total lipid composition. It is essential for the optimal function of numerous enzymes that are involved in mitochondrial energy metabolism (Wikipedia). Cardiolipin biosynthesis occurs mainly in the mitochondria, but there also exists an alternative synthesis route for CDP-diacylglycerol that takes place in the endoplasmic reticulum. This second route may supplement this pathway. All membrane-localized enzymes are coloured dark green in the image. First, dihydroxyacetone phosphate (or glycerone phosphate) from glycolysis is used by the cytosolic enzyme glycerol-3-phosphate dehydrogenase [NAD(+)] to synthesize sn-glycerol 3-phosphate. Second, the mitochondrial outer membrane enzyme glycerol-3-phosphate acyltransferase esterifies an acyl-group to the sn-1 position of sn-glycerol 3-phosphate to form 1-acyl-sn-glycerol 3-phosphate (lysophosphatidic acid or LPA). Third, the enzyme 1-acyl-sn-glycerol-3-phosphate acyltransferase converts LPA into phosphatidic acid (PA or 1,2-diacyl-sn-glycerol 3-phosphate) by esterifying an acyl-group to the sn-2 position of the glycerol backbone. PA is then transferred to the inner mitochondrial membrane to continue cardiolipin synthesis. Fourth, magnesium-dependent phosphatidate cytidylyltransferase catalyzes the conversion of PA into CDP-diacylglycerol. Fifth, CDP-diacylglycerol--glycerol-3-phosphate 3-phosphatidyltransferase synthesizes phosphatidylglycerophosphate (PGP). Sixth, phosphatidylglycerophosphatase and protein-tyrosine phosphatase dephosphorylates PGP to form phosphatidylglycerol (PG). Last, cardiolipin synthase catalyzes the synthesis of cardiolipin by transferring a phosphatidyl group from a second CDP-diacylglycerol to PG. It requires a divalent metal cation cofactor.

## Reactions and transport
1. NADH + Dihydroxyacetone phosphate + Hydrogen Ion => NAD + Glycerol 3-phosphate; enzyme: Glycerol-3-phosphate dehydrogenase [NAD(+)], cytoplasmic (Gpd1l)
2. Oleoyl-CoA + Glycerol 3-phosphate => Coenzyme A + LPA(18:1(9Z)/0:0); enzyme: Glycerol-3-phosphate acyltransferase 2, mitochondrial (Gpat2)
3. LPA(18:1(9Z)/0:0) + Palmityl-CoA => Coenzyme A + PA(18:1(9Z)/16:0); enzyme: 1-acylglycerol-3-phosphate O-acyltransferase 1
4. Transport: PA(18:1(9Z)/16:0) [Mitochondrial Outer Membrane] => PA(18:1(9Z)/16:0) [Mitochondrial Inner Membrane]
5. PA(18:1(9Z)/16:0) + Cytidine triphosphate => CDP-DG(18:1(9Z)/16:0) + Pyrophosphate; enzyme: Phosphatidate cytidylyltransferase (Cds2); EC 2.7.7.41
6. CDP-DG(18:1(9Z)/16:0) + Glycerol 3-phosphate => Cytidine monophosphate + PGP(18:1(9Z)/16:0); enzyme: CDP-diacylglycerol--glycerol-3-phosphate 3-phosphatidyltransferase (Pgs1); EC 2.7.8.5
7. PGP(18:1(9Z)/16:0) + Water => PG(18:1(9Z)/16:0) + Phosphate; enzyme: Phosphatidylglycerophosphatase and protein-tyrosine phosphatase 1 (Ptpmt1)
8. CDP-DG(18:1(9Z)/16:0) + PG(18:1(9Z)/16:0) => Cytidine monophosphate + CL(18:1(9Z)/16:0/18:1(9Z)/16:0); enzyme: Cardiolipin synthase (CMP-forming) (Crls1)

## Linked pathways
Glycolysis via Dihydroxyacetone phosphate

## Proteins
Phosphatidate cytidylyltransferase (Cds2, G3V8W2); Phosphatidylglycerophosphatase and protein-tyrosine phosphatase 1 (Ptpmt1, G3V7B6); CDP-diacylglycerol--glycerol-3-phosphate 3-phosphatidyltransferase (Pgs1, D4A5W8); Cardiolipin synthase (CMP-forming) (Crls1, Q5U2V5); Glycerol-3-phosphate dehydrogenase [NAD(+)] (Gpd1l, D3ZAP9); Glycerol-3-phosphate acyltransferase 2, mitochondrial (Gpat2, D3ZI76); 1-acylglycerol-3-phosphate O-acyltransferase 1

## Metabolites
CDP-DG(18:1(9Z)/16:0); CL(18:1(9Z)/16:0/18:1(9Z)/16:0); Coenzyme A; Cytidine monophosphate; Cytidine triphosphate; Dihydroxyacetone phosphate; Glycerol 3-phosphate; Hydrogen Ion; LPA(18:1(9Z)/0:0); NAD; NADH; Oleoyl-CoA; PA(18:1(9Z)/16:0); PG(18:1(9Z)/16:0); PGP(18:1(9Z)/16:0); Palmityl-CoA; Phosphate; Pyrophosphate; Water